Path2Models BMID000000142061: Aminoacyl-tRNA biosynthesis
Organism: Helicobacter pylori (strain Gambia94/24)
23 reactions and 26 genes.
The model assigns no subsystems; reactions are grouped by the KEGG pathway of their KEGG reaction, so a group may be only a fragment of its pathway. Arrows are two-way because the pipeline did not curate directions.

1. selenophosphate:L-seryl-tRNASec selenium transferase (MNXR55909_i), EC 2.9.1.1
   H(+) + phosphate + L-selenocysteinyl-tRNA(Sec) <-> selenophosphate + L-seryl-tRNA(Sec)  (intracellular)
   Genes: HPGAM_07960

2. L-serine:tRNASec ligase (AMP-forming) (MNXR60695_i), EC 6.1.1.11
   H(+) + ATP + L-serine + tRNA(Sec) <-> diphosphate(3-) + AMP + L-seryl-tRNA(Sec)  (intracellular)
   Genes: HPGAM_07790

3. L-glutamate:tRNA(Glu) ligase (AMP-forming) (MNXR48752_i), EC 6.1.1.17, 6.1.1.24
   ATP + L-glutamate + tRNA(Glu) <-> diphosphate(3-) + AMP + L-glutamyl-tRNA(Glu)  (intracellular)
   Genes: HPGAM_02420 or HPGAM_03320

4. Glu-tRNA(Gln):L-glutamine amido-ligase(ADP-forming) (MNXR59559_i), EC 6.3.5.7
   H2O + ATP + L-glutamine zwitterion + L-glutamyl-tRNA(Glu) <-> 2 H(+) + ADP + L-glutamate + Gln-tRNA(Gln) + phosphate  (intracellular)
   Genes: HPGAM_03405 or HPGAM_04285 or HPGAM_05050

5. Asp-tRNA(Asn):L-glutamine amido-ligase (ADP-forming) (MNXR36000_i), EC 6.3.5.6
   H2O + ATP + L-glutamine zwitterion + L-aspartyl-tRNA(Asn) <-> 2 H(+) + ADP + L-glutamate + Asn-tRNA(Asn) + phosphate  (intracellular)
   Genes: HPGAM_03405 or HPGAM_04285 or HPGAM_05050

6. L-Isoleucine:tRNA(Ile) ligase (AMP-forming) (MNXR48610_i), EC 6.1.1.5
   H(+) + diphosphate(3-) + AMP + L-isoleucyl-tRNA(Ile) <-> L-isoleucine zwitterion + ATP + tRNA(Ile)  (intracellular)
   Genes: HPGAM_07270

7. L-Histidine:tRNA(His) ligase (AMP-forming) (MNXR48609_i), EC 6.1.1.21
   H(+) + diphosphate(3-) + AMP + L-histidyl-tRNA(His) <-> L-histidine zwitterion + ATP + tRNA(His)  (intracellular)
   Genes: HPGAM_06165

8. L-Phenylalanine:tRNA(Ala) ligase (AMP-forming) (MNXR48614_i), EC 6.1.1.20
   H(+) + diphosphate(3-) + AMP + L-phenylalanyl-tRNA(Phe) <-> ATP + tRNA(Phe) + L-phenylalanine  (intracellular)
   Genes: HPGAM_05400 or HPGAM_05405

9. L-Arginine:tRNA(Arg) ligase (AMP-forming) (MNXR48603_i), EC 6.1.1.19
   2 H(+) + diphosphate(3-) + AMP + Arg-tRNA(Arg) <-> ATP + L-argininium(1+) + tRNA(Arg)  (intracellular)
   Genes: HPGAM_01775

10. L-Cysteine:tRNA(Cys) ligase (AMP-forming) (MNXR55176_i), EC 6.1.1.16
   H(+) + ATP + L-cysteine zwitterion + tRNA(Cys) <-> diphosphate(3-) + AMP + L-cysteinyl-tRNA(Cys)  (intracellular)
   Genes: HPGAM_04545

11. glycine:tRNA(Gly) ligase (AMP-forming) (MNXR48608_i), EC 6.1.1.14
   H(+) + diphosphate(3-) + AMP + glycyl-tRNA(Gly) <-> glycine + ATP + tRNA(Gly)  (intracellular)
   Genes: HPGAM_04965 or HPGAM_05035

12. L-Aspartate:tRNA(Asp) ligase (AMP-forming) (MNXR55086_i), EC 6.1.1.12, 6.1.1.23
   ATP + L-aspartate(1-) + tRNA(Asp) <-> diphosphate(3-) + AMP + L-aspartyl-tRNA(Asn)  (intracellular)
   Genes: HPGAM_03175

13. L-Serine:tRNA(Ser) ligase (AMP-forming) (MNXR48615_i), EC 6.1.1.11
   H(+) + diphosphate(3-) + AMP + L-seryl-tRNA(Ser) <-> ATP + L-serine + tRNA(Ser)  (intracellular)
   Genes: HPGAM_07790

14. L-Methionine:tRNAMet ligase (AMP-forming) (MNXR48613_i), EC 6.1.1.10
   H(+) + diphosphate(3-) + AMP + Met-tRNA(Met) <-> ATP + L-methionine zwitterion + tRNA(Met)  (intracellular)
   Genes: HPGAM_05340

15. L-Valine:tRNAVal ligase (AMP-forming) (MNXR50045_i), EC 6.1.1.9
   H(+) + diphosphate(3-) + AMP + L-valyl-tRNA(Val) <-> L-valine zwitterion + ATP + tRNA(Val)  (intracellular)
   Genes: HPGAM_05950

16. L-Alanine:tRNA(Ala) ligase (AMP-forming) (MNXR39686_i), EC 6.1.1.7
   H(+) + diphosphate(3-) + AMP + Ala-tRNA(Ala) <-> ATP + L-alanine zwitterion + tRNA(Ala)  (intracellular)
   Genes: HPGAM_06415

17. L-Lysine:tRNALys ligase (AMP-forming) (MNXR55679_i), EC 6.1.1.6
   H(+) + ATP + L-lysinium(1+) + MNXM95609 <-> diphosphate(3-) + AMP + L-lysyl-tRNA(Lys)  (intracellular)
   Genes: HPGAM_00940

18. L-Leucine:tRNA(Leu) ligase (AMP-forming) (MNXR48611_i), EC 6.1.1.4
   H(+) + diphosphate(3-) + AMP + Leu-tRNA(Leu) <-> L-leucine zwitterion + ATP + tRNA(Leu)  (intracellular)
   Genes: HPGAM_08245

19. L-Threonine:tRNA(Thr) ligase (AMP-forming) (MNXR48616_i), EC 6.1.1.3
   H(+) + diphosphate(3-) + AMP + L-threonyl-tRNA(Thr) <-> L-threonine zwitterion + ATP + tRNA(Thr)  (intracellular)
   Genes: HPGAM_00650

20. L-Tryptophan -tRNA(Trp) ligase (AMP-forming) (MNXR48617_i), EC 6.1.1.2
   H(+) + diphosphate(3-) + AMP + L-tryptophyl-tRNA(Trp) <-> ATP + tRNA(Trp) + L-tryptophan zwitterion  (intracellular)
   Genes: HPGAM_06485

21. L-Tyrosine:tRNA(Tyr) ligase (AMP-forming) (MNXR39679_i), EC 6.1.1.1
   H(+) + diphosphate(3-) + AMP + L-tyrosyl-tRNA(Tyr) <-> ATP + L-tyrosine zwitterion + tRNA(Tyr)  (intracellular)
   Genes: HPGAM_03995

22. L-proline:tRNA(Pro) ligase (AMP-forming) (MNXR39691_i), EC 6.1.1.15
   H(+) + diphosphate(3-) + AMP + L-prolyl-tRNA(Pro) <-> L-proline + ATP + tRNA(Pro)  (intracellular)
   Genes: HPGAM_01360

23. 10-Formyltetrahydrofolate:L-methionyl-tRNA N-formyltransferase (MNXR55425_i), EC 2.1.2.9
   (6S)-5,6,7,8-tetrahydrofolate + N-formylmethionyl-tRNA(fMet) <-> 10-formyltetrahydrofolate(2-) + Met-tRNA(Met)  (intracellular)
   Genes: HPGAM_05880